Reactions with no subsystem in Arabidopsis thaliana (part 2 of 3)
Subsystem of Model Exported from COBRA Toolbox (emilpaulitz/PCM), a genome-scale metabolic model of Arabidopsis thaliana. It holds 805 reactions and 645 genes.

reaction | equation | compartment | EC | gene rule | PMID
R07358: NADH:quinone oxidoreductase | NADH + H+, proton + Quinone + 0.306794 prot_standard => Hydroquinone + NAD+ | chloroplast | 1.6.5.2, 1.6.5.9 | - | -
AOX4_quin_h: Alternative NAD(P)H-ubiquinone oxidoreductase | O2, oxygen + 2 Hydroquinone + 2683.47 prot_Q56X52 => 2 H2O, water + 2 Quinone | chloroplast | - | IM | -
R01655_EXP_2: 5,10-Methenyltetrahydrofolate 5-hydrolase (decyclizing) | H2O, water + 5,10-Methenyltetrahydrofolate + 0.0803109 prot_O65271 => H+, proton + 10-Formyltetrahydrofolate | chloroplast | 3.5.4.9 | EMB3127 | -
R07359: NADPH:quinone oxidoreductase | NADPH + H+, proton + Quinone + 0.306794 prot_standard => NADP+ + Hydroquinone | chloroplast | 1.6.5.10, 1.6.5.2 | - | -
R09502: ferredoxin:thioredoxin disulfide oxidoreductase | 2 H+, proton + 2 Reduced ferredoxin + Thioredoxin disulfide + 0.501648 prot_Q9SJ89 => 2 Oxidized ferredoxin + Thioredoxin | chloroplast | 1.8.7.2 | AT2G04700 | -
R09748_REV: FADH2:NAD+ oxidoreductase (reversible) | NADH + FAD; Flavin adenine dinucleotide + H+, proton + 0.306794 prot_standard => FADH2 + NAD+ | chloroplast | 1.5.1.36, 1.5.1.37, 1.5.1.45 | - | -
R10068: magnesium-protoporphyrin-IX 13-monomethyl ester,NADPH:oxygen oxidoreductase (hydroxylating) | 3 NADPH + 3 O2, oxygen + 2 H+, proton + Magnesium protoporphyrin monomethyl ester + 7.69234 prot_Q9M591 => 5 H2O, water + 3 NADP+ + Divinylprotochlorophyllide | chloroplast | 1.14.13.81 | CRD1 | -
R03409: guanosine 3'-diphosphate 5'-triphosphate 5'-phosphohydrolase | H2O, water + Guanosine 3'-diphosphate 5'-triphosphate + 0.306794 prot_standard => Orthophosphate + H+, proton + Guanosine 3',5'-bis(diphosphate) | chloroplast | 3.6.1.11, 3.6.1.40 | - | -
R10086_EXP_1: L-glutamate:ferredoxin oxidoreductase (deaminating) | alpha-Ketoglutarate, 2-Oxoglutarate + 2 H+, proton + 2 Reduced ferredoxin + Ammonia + 0.360406 prot_Q9T0P4 => H2O, water + Glutamate + 2 Oxidized ferredoxin | chloroplast | 1.4.7.1 | GLU2 | -
R04326: rxn03005 | H2O, water + 5,10-Methenyltetrahydrofolate + 5-phosphoribosylglycineamide + 0.223403 prot_P52422 => 2 H+, proton + 5,6,7,8-Tetrahydrofolate + 5-phosphoribosyl-formylglycinamide | chloroplast | 2.1.2.2 | AT1G31220 | -
R10086_EXP_2: L-glutamate:ferredoxin oxidoreductase (deaminating) | alpha-Ketoglutarate, 2-Oxoglutarate + 2 H+, proton + 2 Reduced ferredoxin + Ammonia + 0.358378 prot_Q9ZNZ7 => H2O, water + Glutamate + 2 Oxidized ferredoxin | chloroplast | 1.4.7.1 | GLU1 | -
R04949: cyanoglycoside glucohydrolase | H2O, water + Cyanoglycoside + 0.306794 prot_standard => Glucose + Cyanohydrin | chloroplast | 3.2.1.21 | - | -
R04948: UDPglucose:(S)-4-hydroxymandelonitrile beta-D-glucosyltransferase | UDP-Glucose + Cyanohydrin + 0.306794 prot_standard => Uridine diphosphate + H+, proton + Cyanoglycoside | chloroplast | 2.4.1.178, 2.4.1.63, 2.4.1.85 | - | -
R10086_EXP_3: L-glutamate:ferredoxin oxidoreductase (deaminating) | alpha-Ketoglutarate, 2-Oxoglutarate + 2 H+, proton + 2 Reduced ferredoxin + Ammonia + 0.490468 prot_Q9LV03 => H2O, water + Glutamate + 2 Oxidized ferredoxin | chloroplast | 1.4.7.1 | GLT1 | -
R05861: D-alanine:oxygen oxidoreductase (deaminating) | H2O, water + O2, oxygen + D-Alanine + 0.306794 prot_standard => Pyruvate + Hydrogen peroxide + Ammonia | chloroplast | 1.4.3.19, 1.4.3.3 | - | -
R10645_REV: tRNA (N6-dimethylallyladenosine):sulfur-donor,S-adenosyl-L-methionine C2-methylthiotransferase (reversible) | NADP+ + L-Methionine + H+, proton + 5'-Deoxyadenosine + 2-Methylthio-N6-dimethylallyladenine in tRNA + Adenosylhomocysteine + 15.6451 prot_Q8H0V1 => NADPH + tRNA containing 6-isopentenyladenosine + Sulfur donor + 2 S-Adenosylmethionine | chloroplast | 2.8.4.3 | AT4G36390 | -
R10645: tRNA (N6-dimethylallyladenosine):sulfur-donor,S-adenosyl-L-methionine C2-methylthiotransferase | NADPH + tRNA containing 6-isopentenyladenosine + Sulfur donor + 2 S-Adenosylmethionine + 155.645 prot_Q8H0V1 => NADP+ + L-Methionine + H+, proton + 5'-Deoxyadenosine + 2-Methylthio-N6-dimethylallyladenine in tRNA + Adenosylhomocysteine | chloroplast | 2.8.4.3 | AT4G36390 | -
R10646_REV: (reversible) | NADP+ + L-Methionine + 5'-Deoxyadenosine + 2-Thio-N6-dimethylallyladenine in tRNA + 15.6451 prot_Q8H0V1 => NADPH + tRNA containing 6-isopentenyladenosine + Sulfur donor + S-Adenosylmethionine | chloroplast | 2.8.4.3 | AT4G36390 | -
R10646 | NADPH + tRNA containing 6-isopentenyladenosine + Sulfur donor + S-Adenosylmethionine + 155.645 prot_Q8H0V1 => NADP+ + L-Methionine + 5'-Deoxyadenosine + 2-Thio-N6-dimethylallyladenine in tRNA | chloroplast | 2.8.4.3 | AT4G36390 | -
R10647 | 2-Thio-N6-dimethylallyladenine in tRNA + S-Adenosylmethionine + 155.645 prot_Q8H0V1 => H+, proton + 2-Methylthio-N6-dimethylallyladenine in tRNA + Adenosylhomocysteine | chloroplast | 2.8.4.3 | AT4G36390 | -
R10647_REV: (reversible) | H+, proton + 2-Methylthio-N6-dimethylallyladenine in tRNA + Adenosylhomocysteine + 167.698 prot_Q8H0V1 => 2-Thio-N6-dimethylallyladenine in tRNA + S-Adenosylmethionine | chloroplast | 2.8.4.3 | AT4G36390 | -
aMetMethTr: adomet-dependent methyltransferase | Tetrahydropteroyltri-L-glutamate + S-Adenosylmethionine + 0.306794 prot_standard => H+, proton + 5-Methyltetrahydropteroyltri-L-glutamate + Adenosylhomocysteine | chloroplast | 2.1.1.- | - | -
R10948_EXP_1: ATP:HCO3- phosphotransferase | Adenosine 5-triphosphate + 2 H+, proton + Bicarbonate + 3.84034 prot_Q42601 => Adenosine 5-diphosphate + Carboxyphosphate | chloroplast | 6.3.5.5 | CARB | -
R10949_EXP_1 | Carboxyphosphate + Ammonia + 7.07827 prot_Q42601 => Orthophosphate + 3 H+, proton + Carbamate | chloroplast | 6.3.5.5 | CARB | -
R10948_EXP_2: ATP:HCO3- phosphotransferase | Adenosine 5-triphosphate + 2 H+, proton + Bicarbonate + 1.39063 prot_Q9LVW7 => Adenosine 5-diphosphate + Carboxyphosphate | chloroplast | 6.3.5.5 | CARA | -
R10949_EXP_2 | Carboxyphosphate + Ammonia + 2.56313 prot_Q9LVW7 => Orthophosphate + 3 H+, proton + Carbamate | chloroplast | 6.3.5.5 | CARA | -
R11227 | O2, oxygen + 2 H+, proton + 2 Reduced ferredoxin + Pheophorbide a + 1.58349 prot_Q9FYC2 => H2O, water + 2 Oxidized ferredoxin + Epoxypheophorbide a | chloroplast | 1.14.15.17 | ACD1 | -
aMetMethTr_REV: adomet-dependent methyltransferase (reversible) | H+, proton + 5-Methyltetrahydropteroyltri-L-glutamate + Adenosylhomocysteine + 0.306794 prot_standard => Tetrahydropteroyltri-L-glutamate + S-Adenosylmethionine | chloroplast | 2.1.1.- | - | -
R01220_REV_EXP_1: 5,10-methylenetetrahydrofolate:NADP+ oxidoreductase (reversible) | NADPH + 5,10-Methenyltetrahydrofolate + 0.0688235 prot_O65269 => NADP+ + 5,10-Methylenetetrahydrofolate | chloroplast | 1.5.1.5 | AT4G00600 | -
R01220_EXP_1: 5,10-methylenetetrahydrofolate:NADP+ oxidoreductase | NADP+ + 5,10-Methylenetetrahydrofolate + 0.0688235 prot_O65269 => NADPH + 5,10-Methenyltetrahydrofolate | chloroplast | 1.5.1.5 | AT4G00600 | -
R01220_REV_EXP_2: 5,10-methylenetetrahydrofolate:NADP+ oxidoreductase (reversible) | NADPH + 5,10-Methenyltetrahydrofolate + 0.0791299 prot_O65271 => NADP+ + 5,10-Methylenetetrahydrofolate | chloroplast | 1.5.1.5 | EMB3127 | -
R01220_EXP_2: 5,10-methylenetetrahydrofolate:NADP+ oxidoreductase | NADP+ + 5,10-Methylenetetrahydrofolate + 0.0791299 prot_O65271 => NADPH + 5,10-Methenyltetrahydrofolate | chloroplast | 1.5.1.5 | EMB3127 | -
R03052: 2-acetolactate methylmutase | 2-Acetolactate + 0.306794 prot_standard => 3-Hydroxy-3-methyl-2-oxobutanoic acid | chloroplast | 5.4.99.3 | - | -
usage_prot_O22241 | prot_pool => prot_O22241 | chloroplast | - | ADT4 | -
usage_prot_O22682 | prot_pool => prot_O22682 | chloroplast | - | CS26 | -
usage_prot_O22832 | prot_pool => prot_O22832 | chloroplast | - | SSI2 | -
usage_prot_O22886 | prot_pool => prot_O22886 | chloroplast | - | HEME2 | -
usage_prot_O23078 | prot_pool => prot_O23078 | chloroplast | - | PLDBETA2 | -
usage_prot_O23141 | prot_pool => prot_O23141 | chloroplast | - | ADC2 | -
usage_prot_O23324 | prot_pool => prot_O23324 | chloroplast | - | APS3 | -
usage_prot_O23346 | prot_pool => prot_O23346 | chloroplast | - | HISN5B | -
usage_prot_O23404 | prot_pool => prot_O23404 | chloroplast | - | PPDK | -
usage_prot_O23553 | prot_pool => prot_O23553 | chloroplast | - | CT-BMY | -
usage_prot_O23653 | prot_pool => prot_O23653 | chloroplast | - | CARAB-AK-LYS | -
usage_prot_O24457 | prot_pool => prot_O24457 | chloroplast | - | PDH-E1 ALPHA | -
usage_prot_O48593 | prot_pool => prot_O48593 | chloroplast | - | NS1 | -
usage_prot_O48721 | prot_pool => prot_O48721 | chloroplast | - | HEMD | -
usage_prot_O48741 | prot_pool => prot_O48741 | chloroplast | - | POR C | -
usage_prot_O48782 | prot_pool => prot_O48782 | chloroplast | - | TED4 | -
usage_prot_O48917 | prot_pool => prot_O48917 | chloroplast | - | SQD1 | -
usage_prot_O49196 | prot_pool => prot_O49196 | chloroplast | - | AKN2 | -
usage_prot_O49203 | prot_pool => prot_O49203 | chloroplast | - | NDPK3 | -
usage_prot_O49299 | prot_pool => prot_O49299 | chloroplast | - | PGM3 | -
usage_prot_O49347 | prot_pool => prot_O49347 | chloroplast | - | PSBY | -
usage_prot_O49485 | prot_pool => prot_O49485 | chloroplast | - | EDA9 | -
usage_prot_O49505 | prot_pool => prot_O49505 | chloroplast | - | NCED2 | -
usage_prot_O49675 | prot_pool => prot_O49675 | chloroplast | - | NCED4 | -
R07510_EXP_2: R07510 | 15-cis-Phytoene + 2 Plastoquinone-9 + 0.213795 prot_O49675 => 9,9'-dicis-zeta-Carotene + 2 Plastoquinol-9 | chloroplast | 1.14.99.- | NCED4 | -
usage_prot_O50008 | prot_pool => prot_O50008 | chloroplast | - | ATMS1 | -
usage_prot_O50039 | prot_pool => prot_O50039 | chloroplast | - | OTC | -
usage_prot_O64688 | prot_pool => prot_O64688 | chloroplast | - | AT2G34590 | -
usage_prot_O64767 | prot_pool => prot_O64767 | chloroplast | - | AT2G35040 | -
usage_prot_O64888 | prot_pool => prot_O64888 | chloroplast | - | AT2G44530 | -
usage_prot_O64903 | prot_pool => prot_O64903 | chloroplast | - | NDPK2 | -
usage_prot_O65258 | prot_pool => prot_O65258 | chloroplast | - | BAM2 | -
usage_prot_O65269 | prot_pool => prot_O65269 | chloroplast | - | AT4G00600 | -
usage_prot_O65271 | prot_pool => prot_O65271 | chloroplast | - | EMB3127 | -
usage_prot_O65396 | prot_pool => prot_O65396 | chloroplast | - | AT1G11860 | -
usage_prot_O65572 | prot_pool => prot_O65572 | chloroplast | - | CCD1 | -
R07510_EXP_1: R07510 | 15-cis-Phytoene + 2 Plastoquinone-9 + 0.625033 prot_O65572 => 9,9'-dicis-zeta-Carotene + 2 Plastoquinol-9 | chloroplast | 1.14.99.- | CCD1 | -
usage_prot_O78310 | prot_pool => prot_O78310 | chloroplast | - | CSD2 | -
usage_prot_O80574 | prot_pool => prot_O80574 | chloroplast | - | AT2G44040 | -
usage_prot_O80575 | prot_pool => prot_O80575 | chloroplast | - | COS1 | -
usage_prot_O80634 | prot_pool => prot_O80634 | chloroplast | - | PnsL1 | -
usage_prot_O80952 | prot_pool => prot_O80952 | chloroplast | - | PGP1 | -
usage_prot_O80988 | prot_pool => prot_O80988 | chloroplast | - | GLDP2 | -
usage_prot_O81006 | prot_pool => prot_O81006 | chloroplast | - | AT2G22890 | -
usage_prot_O81014 | prot_pool => prot_O81014 | chloroplast | - | CDPMEK | -
usage_prot_O81770 | prot_pool => prot_O81770 | chloroplast | - | MGD1 | -
usage_prot_O81852 | prot_pool => prot_O81852 | chloroplast | - | AK-HSDH II | -
usage_prot_O82392 | prot_pool => prot_O82392 | chloroplast | - | THIC | -
usage_prot_O82730 | prot_pool => prot_O82730 | chloroplast | - | MGD2 | -
usage_prot_O82768 | prot_pool => prot_O82768 | chloroplast | - | AT-IE | -
usage_prot_O82782 | prot_pool => prot_O82782 | chloroplast | - | APG10 | -
usage_prot_O82796 | prot_pool => prot_O82796 | chloroplast | - | PSP | -
usage_prot_P05466 | prot_pool => prot_P05466 | chloroplast | - | AT2G45300 | -
usage_prot_P09468 | prot_pool => prot_P09468 | chloroplast | - | atpE | -
usage_prot_P0CC32 | prot_pool => prot_P0CC32 | chloroplast | - | AtCg00890 | -
usage_prot_P0CC33 | prot_pool => prot_P0CC33 | chloroplast | - | AtCg01250 | -
usage_prot_P0DI07 | prot_pool => prot_P0DI07 | chloroplast | - | HISN6B | -
usage_prot_P0DKC3 | prot_pool => prot_P0DKC3 | chloroplast | - | PGLP1 | -
usage_prot_P0DKC4 | prot_pool => prot_P0DKC4 | chloroplast | - | AT5G36790 | -
usage_prot_P10795 | prot_pool => prot_P10795 | chloroplast | - | RBCS1A | -
usage_prot_P10796 | prot_pool => prot_P10796 | chloroplast | - | RBCS1B | -
usage_prot_P10797 | prot_pool => prot_P10797 | chloroplast | - | RBCS2B | -
usage_prot_P10798 | prot_pool => prot_P10798 | chloroplast | - | RBCS3B | -
usage_prot_P14671 | prot_pool => prot_P14671 | chloroplast | - | TSB1 | -
usage_prot_P16127 | prot_pool => prot_P16127 | chloroplast | - | CHLI1 | -
usage_prot_P17597 | prot_pool => prot_P17597 | chloroplast | - | CSR1 | -
usage_prot_P19366 | prot_pool => prot_P19366 | chloroplast | - | atpB | -
usage_prot_P20115 | prot_pool => prot_P20115 | chloroplast | - | ATCS | -
usage_prot_P21218 | prot_pool => prot_P21218 | chloroplast | - | PORB | -
usage_prot_P23321 | prot_pool => prot_P23321 | chloroplast | - | PSBO1 | -
usage_prot_P25269 | prot_pool => prot_P25269 | chloroplast | - | TSB2 | -
usage_prot_P25697 | prot_pool => prot_P25697 | chloroplast | - | PRK | -
usage_prot_P25851 | prot_pool => prot_P25851 | chloroplast | - | HCEF1 | -
usage_prot_P25853 | prot_pool => prot_P25853 | chloroplast | - | BAM5 | -
usage_prot_P25855 | prot_pool => prot_P25855 | chloroplast | - | GDCH | -
usage_prot_P25856 | prot_pool => prot_P25856 | chloroplast | - | GAPA | -
usage_prot_P25857 | prot_pool => prot_P25857 | chloroplast | - | GAPB | -
usage_prot_P26288 | prot_pool => prot_P26288 | chloroplast | - | ndhD | -
usage_prot_P26289 | prot_pool => prot_P26289 | chloroplast | - | ndhE | -
usage_prot_P27140 | prot_pool => prot_P27140 | chloroplast | - | CA1 | -
usage_prot_P27202 | prot_pool => prot_P27202 | chloroplast | - | PSBR | -
usage_prot_P29976 | prot_pool => prot_P29976 | chloroplast | - | DHS1 | -
usage_prot_P31166 | prot_pool => prot_P31166 | chloroplast | - | APT1 | -
usage_prot_P32068 | prot_pool => prot_P32068 | chloroplast | - | ASA1 | -
usage_prot_P32069 | prot_pool => prot_P32069 | chloroplast | - | ASA2 | -
usage_prot_P33207 | prot_pool => prot_P33207 | chloroplast | - | AT1G24360 | -
usage_prot_P34047 | prot_pool => prot_P34047 | chloroplast | - | IGPD | -
usage_prot_P34802 | prot_pool => prot_P34802 | chloroplast | - | GGPS1 | -
usage_prot_P37271 | prot_pool => prot_P37271 | chloroplast | - | PSY | -
R07916: geranylgeranyl-diphosphate:geranylgeranyl-diphosphate geranylgeranyltransferase | 2 Geranylgeranyl_diphosphate + 248.688 prot_P37271 => 2 Diphosphate, Pyrophosphate + all-trans-Phytoene | chloroplast | 2.5.1.32 | PSY | -
usage_prot_P38025 | prot_pool => prot_P38025 | chloroplast | - | PUR7 | -
usage_prot_P38418 | prot_pool => prot_P38418 | chloroplast | - | LOX2 | -
usage_prot_P42043 | prot_pool => prot_P42043 | chloroplast | - | FC1 | -
usage_prot_P42737 | prot_pool => prot_P42737 | chloroplast | - | CA2 | -
usage_prot_P42738 | prot_pool => prot_P42738 | chloroplast | - | CM1 | -
usage_prot_P42770 | prot_pool => prot_P42770 | chloroplast | - | GR | -
usage_prot_P42799 | prot_pool => prot_P42799 | chloroplast | - | GSA1 | -
usage_prot_P42804 | prot_pool => prot_P42804 | chloroplast | - | HEMA1 | -
usage_prot_P46248 | prot_pool => prot_P46248 | chloroplast | - | ASP5 | -
usage_prot_P46283 | prot_pool => prot_P46283 | chloroplast | - | SBPASE | -
usage_prot_P46309 | prot_pool => prot_P46309 | chloroplast | - | GSH1 | -
usage_prot_P46310 | prot_pool => prot_P46310 | chloroplast | - | FAD7 | -
usage_prot_P46312 | prot_pool => prot_P46312 | chloroplast | - | FAD6 | -
usage_prot_P46416 | prot_pool => prot_P46416 | chloroplast | - | GSH2 | -
usage_prot_P46644 | prot_pool => prot_P46644 | chloroplast | - | ASP3 | -
usage_prot_P46645 | prot_pool => prot_P46645 | chloroplast | - | ASP2 | -
usage_prot_P47924 | prot_pool => prot_P47924 | chloroplast | - | GCH | -
usage_prot_P47999 | prot_pool => prot_P47999 | chloroplast | - | OASB | -
usage_prot_P48622 | prot_pool => prot_P48622 | chloroplast | - | FAD8 | -
usage_prot_P49077 | prot_pool => prot_P49077 | chloroplast | - | PYRB | -
usage_prot_P49107 | prot_pool => prot_P49107 | chloroplast | - | PSAN | -
usage_prot_P49243 | prot_pool => prot_P49243 | chloroplast | - | KAS III | -
usage_prot_P49572 | prot_pool => prot_P49572 | chloroplast | - | AT2G04400 | -
usage_prot_P50318 | prot_pool => prot_P50318 | chloroplast | - | AT1G56190 | -
usage_prot_P52410 | prot_pool => prot_P52410 | chloroplast | - | KASI | -
usage_prot_P52420 | prot_pool => prot_P52420 | chloroplast | - | PUR2 | -
usage_prot_P52422 | prot_pool => prot_P52422 | chloroplast | - | AT1G31220 | -
usage_prot_P53780 | prot_pool => prot_P53780 | chloroplast | - | CBL | -
usage_prot_P54887 | prot_pool => prot_P54887 | chloroplast | - | P5CS1 | -
usage_prot_P54888 | prot_pool => prot_P54888 | chloroplast | - | P5CS2 | -
usage_prot_P55217 | prot_pool => prot_P55217 | chloroplast | - | MTO1 | -
usage_prot_P55228 | prot_pool => prot_P55228 | chloroplast | - | ADG1 | -
usage_prot_P55229 | prot_pool => prot_P55229 | chloroplast | - | APL1 | -
usage_prot_P55230 | prot_pool => prot_P55230 | chloroplast | - | APL2 | -
usage_prot_P55231 | prot_pool => prot_P55231 | chloroplast | - | APL3 | -
usage_prot_P55826 | prot_pool => prot_P55826 | chloroplast | - | PPOX | -
usage_prot_P56751 | prot_pool => prot_P56751 | chloroplast | - | ndhC | -
usage_prot_P56752 | prot_pool => prot_P56752 | chloroplast | - | ndhF | -
usage_prot_P56753 | prot_pool => prot_P56753 | chloroplast | - | ndhH | -
usage_prot_P56754 | prot_pool => prot_P56754 | chloroplast | - | ndhJ | -
usage_prot_P56755 | prot_pool => prot_P56755 | chloroplast | - | ndhI | -
usage_prot_P56756 | prot_pool => prot_P56756 | chloroplast | - | ndhK | -
usage_prot_P56757 | prot_pool => prot_P56757 | chloroplast | - | atpA | -
usage_prot_P56758 | prot_pool => prot_P56758 | chloroplast | - | atpI | -
usage_prot_P56759 | prot_pool => prot_P56759 | chloroplast | - | atpF | -
usage_prot_P56760 | prot_pool => prot_P56760 | chloroplast | - | atpH | -
usage_prot_P56761 | prot_pool => prot_P56761 | chloroplast | - | psbD | -
usage_prot_P56765 | prot_pool => prot_P56765 | chloroplast | - | accD | -
usage_prot_P56766 | prot_pool => prot_P56766 | chloroplast | - | psaA | -
usage_prot_P56767 | prot_pool => prot_P56767 | chloroplast | - | psaB | -
usage_prot_P56768 | prot_pool => prot_P56768 | chloroplast | - | psaI | -
usage_prot_P56769 | prot_pool => prot_P56769 | chloroplast | - | psaJ | -
usage_prot_P56777 | prot_pool => prot_P56777 | chloroplast | - | psbB | -
usage_prot_P56778 | prot_pool => prot_P56778 | chloroplast | - | psbC | -
usage_prot_P56779 | prot_pool => prot_P56779 | chloroplast | - | psbE | -
usage_prot_P56780 | prot_pool => prot_P56780 | chloroplast | - | psbH | -
usage_prot_P56781 | prot_pool => prot_P56781 | chloroplast | - | psbJ | -
usage_prot_P56782 | prot_pool => prot_P56782 | chloroplast | - | psbK | -
usage_prot_P56790 | prot_pool => prot_P56790 | chloroplast | - | psbZ | -
usage_prot_P57720 | prot_pool => prot_P57720 | chloroplast | - | EMB1144 | -
usage_prot_P58766 | prot_pool => prot_P58766 | chloroplast | - | PLDALPHA3 | -
usage_prot_P60129 | prot_pool => prot_P60129 | chloroplast | - | psbL | -
usage_prot_P61839 | prot_pool => prot_P61839 | chloroplast | - | psbT | -
usage_prot_P62090 | prot_pool => prot_P62090 | chloroplast | - | psaC | -
usage_prot_P62095 | prot_pool => prot_P62095 | chloroplast | - | psbF | -
usage_prot_P62100 | prot_pool => prot_P62100 | chloroplast | - | psbI | -
usage_prot_P62109 | prot_pool => prot_P62109 | chloroplast | - | psbM | -
usage_prot_P62113 | prot_pool => prot_P62113 | chloroplast | - | psbN | -
usage_prot_P69834 | prot_pool => prot_P69834 | chloroplast | - | ISPD | -
usage_prot_P83755 | prot_pool => prot_P83755 | chloroplast | - | psbA | -
usage_prot_P92947 | prot_pool => prot_P92947 | chloroplast | - | MDAR6 | -
usage_prot_P92979 | prot_pool => prot_P92979 | chloroplast | - | APR1 | -
usage_prot_P92980 | prot_pool => prot_P92980 | chloroplast | - | APR3 | -
usage_prot_P92981 | prot_pool => prot_P92981 | chloroplast | - | APR2 | -
usage_prot_P93733 | prot_pool => prot_P93733 | chloroplast | - | PLDBETA1 | -
usage_prot_P93740 | prot_pool => prot_P93740 | chloroplast | - | NUDX23 | -
usage_prot_P93832 | prot_pool => prot_P93832 | chloroplast | - | IMD2 | -
usage_prot_P93836 | prot_pool => prot_P93836 | chloroplast | - | PDS1 | -
usage_prot_Q00218 | prot_pool => prot_Q00218 | chloroplast | - | DHS2 | -
usage_prot_Q00917 | prot_pool => prot_Q00917 | chloroplast | - | SUS2 | -
usage_prot_Q02166 | prot_pool => prot_Q02166 | chloroplast | - | TRP1 | -
usage_prot_Q05728 | prot_pool => prot_Q05728 | chloroplast | - | PUR5 | -
usage_prot_Q05758 | prot_pool => prot_Q05758 | chloroplast | - | AT3G58610 | -
usage_prot_Q07356 | prot_pool => prot_Q07356 | chloroplast | - | PDS3 | -
usage_prot_Q0WNZ5 | prot_pool => prot_Q0WNZ5 | chloroplast | - | MS3 | -
usage_prot_Q0WUA3 | prot_pool => prot_Q0WUA3 | chloroplast | - | ABC4 | -
usage_prot_Q0WVX5 | prot_pool => prot_Q0WVX5 | chloroplast | - | SS4 | -
usage_prot_Q0WWW9 | prot_pool => prot_Q0WWW9 | chloroplast | - | AT5G59250 | -
usage_prot_Q15KI9 | prot_pool => prot_Q15KI9 | chloroplast | - | At1g68890/At1g68900 | -
usage_prot_Q1ACB3 | prot_pool => prot_Q1ACB3 | chloroplast | - | HST | -
usage_prot_Q1H537 | prot_pool => prot_Q1H537 | chloroplast | - | PCB2 | -
usage_prot_Q1PE48 | prot_pool => prot_Q1PE48 | chloroplast | - | AT4G26770 | -
usage_prot_Q2V2S7 | prot_pool => prot_Q2V2S7 | chloroplast | - | NdhM | -
usage_prot_Q37165 | prot_pool => prot_Q37165 | chloroplast | - | ndhA | -
usage_prot_Q38802 | prot_pool => prot_Q38802 | chloroplast | - | GA1 | -
usage_prot_Q38814 | prot_pool => prot_Q38814 | chloroplast | - | THI1 | -
usage_prot_Q38833 | prot_pool => prot_Q38833 | chloroplast | - | G4 | -
usage_prot_Q38854 | prot_pool => prot_Q38854 | chloroplast | - | CLA1 | -
usage_prot_Q38882 | prot_pool => prot_Q38882 | chloroplast | - | PLDALPHA1 | -
usage_prot_Q38893 | prot_pool => prot_Q38893 | chloroplast | - | ZDS | -
usage_prot_Q38929 | prot_pool => prot_Q38929 | chloroplast | - | IPP1 | -
usage_prot_Q38932 | prot_pool => prot_Q38932 | chloroplast | - | LUT2 | -
usage_prot_Q38933 | prot_pool => prot_Q38933 | chloroplast | - | LYC | -
usage_prot_Q39101 | prot_pool => prot_Q39101 | chloroplast | - | FER1 | -
usage_prot_Q39108 | prot_pool => prot_Q39108 | chloroplast | - | GGR | -
usage_prot_Q39161 | prot_pool => prot_Q39161 | chloroplast | - | NIR1 | -
usage_prot_Q39194 | prot_pool => prot_Q39194 | chloroplast | - | PSBW | -
usage_prot_Q39195 | prot_pool => prot_Q39195 | chloroplast | - | PSBTN | -
usage_prot_Q39218 | prot_pool => prot_Q39218 | chloroplast | - | SERAT2;2 | -
usage_prot_Q39249 | prot_pool => prot_Q39249 | chloroplast | - | NPQ1 | -
R10055: violaxanthin:ascorbate oxidoreductase | 2 Ascorbate + Violaxanthin + 0.0157742 prot_Q39249 => 2 H2O, water + 2 Dehydroascorbate + Zeaxanthin | chloroplast | 1.23.5.1 | NPQ1 | -
usage_prot_Q3ED65 | prot_pool => prot_Q3ED65 | chloroplast | - | MENG | -
usage_prot_Q3KTM0 | prot_pool => prot_Q3KTM0 | chloroplast | - | FRO7 | -
R00092: Fe2+:NAD+ oxidoreductase; | NADH + 2 Fe3+ + 1.73099 prot_Q3KTM0 => H+, proton + 2 Fe2+ + NAD+ | chloroplast | 1.16.1.7 | FRO7 | -
usage_prot_Q41932 | prot_pool => prot_Q41932 | chloroplast | - | PSBQ-2 | -
usage_prot_Q42029 | prot_pool => prot_Q42029 | chloroplast | - | PSBP-1 | -
usage_prot_Q42440 | prot_pool => prot_Q42440 | chloroplast | - | PAI1 | -
usage_prot_Q42522 | prot_pool => prot_Q42522 | chloroplast | - | GSA2 | -
usage_prot_Q42527 | prot_pool => prot_Q42527 | chloroplast | - | PAI2 | -
usage_prot_Q42529 | prot_pool => prot_Q42529 | chloroplast | - | TSA1 | -
usage_prot_Q42533 | prot_pool => prot_Q42533 | chloroplast | - | CAC1 | -
usage_prot_Q42536 | prot_pool => prot_Q42536 | chloroplast | - | PORA | -
usage_prot_Q42553 | prot_pool => prot_Q42553 | chloroplast | - | IPP2 | -
usage_prot_Q42560 | prot_pool => prot_Q42560 | chloroplast | - | ACO1 | -
usage_prot_Q42561 | prot_pool => prot_Q42561 | chloroplast | - | FaTA | -
usage_prot_Q42565 | prot_pool => prot_Q42565 | chloroplast | - | ASB1 | -
usage_prot_Q42581 | prot_pool => prot_Q42581 | chloroplast | - | AT2G35390 | -
usage_prot_Q42583 | prot_pool => prot_Q42583 | chloroplast | - | PRS2 | -
usage_prot_Q42588 | prot_pool => prot_Q42588 | chloroplast | - | SERAT2;1 | -
usage_prot_Q42592 | prot_pool => prot_Q42592 | chloroplast | - | SAPX | -
usage_prot_Q42593 | prot_pool => prot_Q42593 | chloroplast | - | TAPX | -
usage_prot_Q42601 | prot_pool => prot_Q42601 | chloroplast | - | CARB | -
usage_prot_Q43127 | prot_pool => prot_Q43127 | chloroplast | - | GS2 | -
usage_prot_Q43295 | prot_pool => prot_Q43295 | chloroplast | - | APK | -
usage_prot_Q43307 | prot_pool => prot_Q43307 | chloroplast | - | ATS1 | -
usage_prot_Q43316 | prot_pool => prot_Q43316 | chloroplast | - | HEMC | -
usage_prot_Q43727 | prot_pool => prot_Q43727 | chloroplast | - | G6PD1 | -
usage_prot_Q43870 | prot_pool => prot_Q43870 | chloroplast | - | APS2 | -
usage_prot_Q56WN1 | prot_pool => prot_Q56WN1 | chloroplast | - | GSR 1 | -
usage_prot_Q56X52 | prot_pool => prot_Q56X52 | chloroplast | - | IM | -
usage_prot_Q56Y42 | prot_pool => prot_Q56Y42 | chloroplast | - | PLR1 | -
usage_prot_Q5E924 | prot_pool => prot_Q5E924 | chloroplast | - | GAPCP-2 | -
usage_prot_Q5HZ00 | prot_pool => prot_Q5HZ00 | chloroplast | - | GPS1 | -
usage_prot_Q5M731 | prot_pool => prot_Q5M731 | chloroplast | - | TH1 | -
usage_prot_Q5PP71 | prot_pool => prot_Q5PP71 | chloroplast | - | AT1G62610 | -
usage_prot_Q5XF33 | prot_pool => prot_Q5XF33 | chloroplast | - | CHLI2 | -
usage_prot_Q66WT5 | prot_pool => prot_Q66WT5 | chloroplast | - | AT4G11910 | -
usage_prot_Q67Z59 | prot_pool => prot_Q67Z59 | chloroplast | - | AT3G55310 | -
usage_prot_Q6NLA5 | prot_pool => prot_Q6NLA5 | chloroplast | - | LPPgamma | -
usage_prot_Q6NLC1 | prot_pool => prot_Q6NLC1 | chloroplast | - | ABCD2 | -
usage_prot_Q6NLQ7 | prot_pool => prot_Q6NLQ7 | chloroplast | - | RIBA2 | -
usage_prot_Q6NPM8 | prot_pool => prot_Q6NPM8 | chloroplast | - | IMPL2 | -
usage_prot_Q6NQL6 | prot_pool => prot_Q6NQL6 | chloroplast | - | LPPepsilon2 | -
usage_prot_Q6TBX7 | prot_pool => prot_Q6TBX7 | chloroplast | - | LUT1 | -
usage_prot_Q76FS5 | prot_pool => prot_Q76FS5 | chloroplast | - | SPS2 | -
usage_prot_Q7X9V3 | prot_pool => prot_Q7X9V3 | chloroplast | - | NSI | -
usage_prot_Q7XA78 | prot_pool => prot_Q7XA78 | chloroplast | - | D27 | -
usage_prot_Q7XJM2 | prot_pool => prot_Q7XJM2 | chloroplast | - | CCD7 | -
usage_prot_Q84JF0 | prot_pool => prot_Q84JF0 | chloroplast | - | APK4 | -
usage_prot_Q84JF4 | prot_pool => prot_Q84JF4 | chloroplast | - | NAGS1 | -
usage_prot_Q84MD8 | prot_pool => prot_Q84MD8 | chloroplast | - | FMN/FHY | -
usage_prot_Q84P21 | prot_pool => prot_Q84P21 | chloroplast | - | OPCL1 | -
usage_prot_Q84R11 | prot_pool => prot_Q84R11 | chloroplast | - | CRSH | -
usage_prot_Q84TI2 | prot_pool => prot_Q84TI2 | chloroplast | - | AT2G37690 | -
usage_prot_Q84UV0 | prot_pool => prot_Q84UV0 | chloroplast | - | TPS14 | -
usage_prot_Q84VY3 | prot_pool => prot_Q84VY3 | chloroplast | - | FTM1 | -
usage_prot_Q84VZ1 | prot_pool => prot_Q84VZ1 | chloroplast | - | FHY1 | -
usage_prot_Q84WW2 | prot_pool => prot_Q84WW2 | chloroplast | - | EMB2024 | -
usage_prot_Q8GS60 | prot_pool => prot_Q8GS60 | chloroplast | - | HCAR | -
usage_prot_Q8GSJ1 | prot_pool => prot_Q8GSJ1 | chloroplast | - | ATP-PRT2 | -
usage_prot_Q8GUN2 | prot_pool => prot_Q8GUN2 | chloroplast | - | HIT3 | -
usage_prot_Q8GWP5 | prot_pool => prot_Q8GWP5 | chloroplast | - | PyrD | -
usage_prot_Q8GXR9 | prot_pool => prot_Q8GXR9 | chloroplast | - | NDC1 | -
usage_prot_Q8GXU8 | prot_pool => prot_Q8GXU8 | chloroplast | - | ATS2 | -
usage_prot_Q8GXW5 | prot_pool => prot_Q8GXW5 | chloroplast | - | GLN1;5 | -
usage_prot_Q8GY88 | prot_pool => prot_Q8GY88 | chloroplast | - | SK2 | -
usage_prot_Q8H0V1 | prot_pool => prot_Q8H0V1 | chloroplast | - | AT4G36390 | -
usage_prot_Q8H103 | prot_pool => prot_Q8H103 | chloroplast | - | PGI1 | -
usage_prot_Q8H1E2 | prot_pool => prot_Q8H1E2 | chloroplast | - | AT5G58330 | -
usage_prot_Q8L493 | prot_pool => prot_Q8L493 | chloroplast | - | ADCL | -
usage_prot_Q8L4R0 | prot_pool => prot_Q8L4R0 | chloroplast | - | ABCI14 | -